Biosynthesis of various antibiotics - Pseudomonas syringae pv. tagetis
KEGG pathway psyi00998
Organism: Pseudomonas syringae pv. tagetis (Prokaryotes > Bacteria > other Gammaproteobacteria > Pseudomonas)
Derived from the reference map by orthology, which does not show that the pathway is active here.
Class: Metabolism > Biosynthesis of other secondary metabolites

[Reactions]
* Anthraniloyl-CoA => 2-Methylquinolin-4-ol. Anthraniloyl-CoA + 2 Malonyl-CoA <=> 2-Methylquinolin-4-ol + 3 CO2 + 3 CoA (R12049, EC 2.3.1.-). Catalysed by acyl carrier protein: MME58_01815, MME58_01820, acpP (MME58_08020), acpP (MME58_25570).
* O-Phospho-L-serine => N-[(2S)-2-Amino-2-carboxyethyl]-L-glutamate. O-Phospho-L-serine + L-Glutamate <=> N-[(2S)-2-Amino-2-carboxyethyl]-L-glutamate + Orthophosphate (R11705, EC 2.5.1.140). Catalysed by N-(2-amino-2-carboxyethyl)-L-glutamate synthase: sbnB (MME58_14340).
